N-acetylneuraminate and N-acetylmannosamine degradation I in an organism or community that the file does not name
Subsystem of 376_genome (pavan-kumar-s/community_modelling), a genome-scale metabolic model of an organism or community that the file does not name. It holds 3 reactions and 1 gene.

1. N-Acetylneuraminate pyruvate-lyase (N-acetyl-D-mannosamine-forming), EC 4.1.3.3
   Neu5Ac ⇌ Pyruvate + N-Acetyl-D-mannosamine  (cytosol)
   Genes: NODE_4_144522_143608

2. N-Acetylneuraminate pyruvate-lyase (N-acetyl-D-mannosamine-forming), EC 4.1.3.3
   5-acetamido-3,5-dideoxy-D-glycero-alpha-D-galacto-non-2-ulopyranosonate ⇌ Pyruvate + N-Acetyl-D-mannosamine  (cytosol)
   Genes: NODE_4_144522_143608

3. N-Acetylneuraminate pyruvate-lyase (N-acetyl-D-mannosamine-forming), EC 4.1.3.3
   5-acetamido-3,5-dideoxy-D-glycero-beta-D-galacto-non-2-ulopyranosonate ⇌ Pyruvate + N-Acetyl-D-mannosamine  (cytosol)
   Genes: NODE_4_144522_143608